Model Exported from COBRA Toolbox (emilpaulitz/PCM): MetaCyc:L-arginine degradation VI (arginase 2 pathway)
Organism: an organism or community that the file does not name
4 reactions.

reaction | equation | compartment | EC | gene rule | PMID
R00667: L-ornithine:2-oxo-acid aminotransferase | alpha-Ketoglutarate, 2-Oxoglutarate + L-Ornithine + H+, proton → Glutamate + L-glutamic | chloroplast | - | - | -
R00667_REV: L-ornithine:2-oxo-acid aminotransferase (reversible) | Glutamate + L-glutamic → alpha-Ketoglutarate, 2-Oxoglutarate + L-Ornithine + H+, proton | chloroplast | - | - | -
R03314_REV: (spontaneous) (reversible) | H2O, water + H+, proton + (S)-1-pyrroline-5-carboxylate → L-glutamic | chloroplast | - | - | -
R03314: (spontaneous) | L-glutamic → H2O, water + H+, proton + (S)-1-pyrroline-5-carboxylate | chloroplast | - | - | -